Skeletal Muscle ['T1(81375)'] (ACabbia/tissueModels-distance): Fatty acid oxidation (part 1 of 3)
Organism: an organism or community that the file does not name
437 reactions and 64 genes.
The model file names no subsystems; reactions are grouped by the subsystem or pathway that their identifiers have in BiGG, VMH, KEGG or MetaCyc, so a group may be only a fragment of its pathway.

- palmitoyl-CoA(4-) + coenzyme Q10 -> (E)-hexadec-2-enoyl-CoA(4-) + ubiquinol-10 in the mitochondrion. Palmitoyl-CoA:oxygen 2-oxidoreductase Fatty acid metabolism EC:1.3.3.6 EC:1.3.99.3, encoded by HGNC:119 or HGNC:121 or HGNC:88 or HGNC:89 or HGNC:92.
- coenzyme A(4-) + FAD + H2O + (E)-hexadec-2-enoyl-CoA(4-) + NAD(1-) -> acetyl-CoA(4-) + FADH2(2-) + H+ + NADH(2-) + 7-tetradecenoylcoa in the mitochondrion. fatty acid beta oxidation(C16:1-->C14:1)m, encoded by HGNC:4801 and HGNC:4803 and HGNC:92.
- 3-oxooleoyl-CoA + coenzyme A(4-) <-> palmitoleoyl-CoA(4-) + acetyl-CoA(4-) + 4 H+ in the mitochondrion. EC:2.3.1.16, encoded by HGNC:83 or (HGNC:4801 and HGNC:4803).
- ATP(4-) + coenzyme A(4-) + palmitoleate <-> palmitoleoyl-CoA(4-) + AMP(2-) + diphosphate(3-) in the mitochondrion. RE2912, encoded by HGNC:16496 or HGNC:16526 or HGNC:3569 or HGNC:3570 or HGNC:3571.
- 3-oxolinoleoyl-CoA + coenzyme A(4-) <-> cis,cis-palmito-7,10-dienoyl-CoA + acetyl-CoA(4-) in the mitochondrion. RE1531, encoded by HGNC:4801 or HGNC:4803 or HGNC:83.
- cis,cis-palmito-7,10-dienoyl-CoA + FAD <-> trans,cis,cis-2,7,10-hexadecatrienoyl-CoA + FADH2(2-) in the mitochondrion. RE1517, encoded by HGNC:88.
- trans,cis,cis-2,7,10-hexadecatrienoyl-CoA + H2O <-> (3S)-3-hydroxy-cis,cis-palmito-7,10-dienoyl-CoA in the mitochondrion. RE1522, encoded by HGNC:3151 or HGNC:3247 or HGNC:4801 or HGNC:4803.
- (3S)-3-hydroxy-cis,cis-palmito-7,10-dienoyl-CoA + NAD(1-) <-> 3-oxo-cis,cis-7,10-hexadecadienoyl-CoA + H+ + NADH(2-) in the mitochondrion. RE1525, encoded by HGNC:4799 or HGNC:4800 or (HGNC:4801 and HGNC:4803).
- 3-oxo-cis,cis-7,10-hexadecadienoyl-CoA + coenzyme A(4-) <-> cis,cis-myristo-5,8-dienoyl-CoA + acetyl-CoA(4-) in the mitochondrion. RE1532, encoded by HGNC:4801 or HGNC:4803 or HGNC:83.
- cis,cis-myristo-5,8-dienoyl-CoA + FAD <-> trans-2-cis,cis-5,8-tetradecatrienoyl-CoA + FADH2(2-) in the mitochondrion. RE1518, encoded by HGNC:88.
- trans-2-cis,cis-5,8-tetradecatrienoyl-CoA + H2O <-> 3(S)-hydroxy-5Z,8Z-tetradecadienoyl-CoA in the mitochondrion. RE1521, encoded by HGNC:3151 or HGNC:3247 or HGNC:4801 or HGNC:4803.
- 3(S)-hydroxy-5Z,8Z-tetradecadienoyl-CoA + NAD(1-) <-> 3-oxo-cis,cis-5,8-tetradecadienoyl-CoA + H+ + NADH(2-) in the mitochondrion. RE1526, encoded by HGNC:4799 or HGNC:4800 or (HGNC:4801 and HGNC:4803).
- 3-oxo-cis,cis-5,8-tetradecadienoyl-CoA + coenzyme A(4-) + 4 H+ <-> (3Z,6Z)-dodecadienoyl-CoA + acetyl-CoA(4-) in the mitochondrion. RE1533, encoded by HGNC:4801 or HGNC:4803 or HGNC:83.
- (3Z,6Z)-dodecadienoyl-CoA <-> (2-trans,6-cis)-dodeca-2,6-dienoyl-CoA in the mitochondrion. RE1573, encoded by HGNC:14601 or HGNC:2703.
- H2O + (2-trans,6-cis)-dodeca-2,6-dienoyl-CoA <-> (3S)-3-hydroxydodec-cis-6-enoyl-CoA + 4 H+ in the mitochondrion. RE1520, encoded by HGNC:3151 or HGNC:3247 or HGNC:4801 or HGNC:4803.
- (3S)-3-hydroxydodec-cis-6-enoyl-CoA + NAD(1-) <-> 3-oxolaur-6-cis-enoyl-CoA + H+ + NADH(2-) in the mitochondrion. RE1527, encoded by HGNC:4799 or HGNC:4800 or (HGNC:4801 and HGNC:4803).
- 3-oxolaur-6-cis-enoyl-CoA + coenzyme A(4-) + 4 H+ <-> acetyl-CoA(4-) + cis-dec-4-enoyl-CoA in the mitochondrion. RE1534, encoded by HGNC:4801 or HGNC:4803 or HGNC:83.
- 3-oxo-cis-8-tetradecenoyl-CoA + coenzyme A(4-) <-> cis-6-dodecenoyl-CoA + acetyl-CoA(4-) in the mitochondrion. RE3006, encoded by HGNC:4801 or HGNC:4803 or HGNC:83.
- cis-6-dodecenoyl-CoA + 4 H+ + dioxygen -> hydrogen peroxide + (2-trans,6-cis)-dodeca-2,6-dienoyl-CoA in the mitochondrion. RE3624, no gene assigned.
- coenzyme A(4-) + H2O + NAD(1-) + (2-trans,6-cis)-dodeca-2,6-dienoyl-CoA -> acetyl-CoA(4-) + 5 H+ + NADH(2-) + trans4decenoylcoa in the mitochondrion. fatty acid beta oxidation trans(C12:2-->C10:1)m, encoded by HGNC:3151 and HGNC:4799 and HGNC:83.
- 3-oxo-4(R),8-dimethyl-nonanoyl-CoA + coenzyme A(4-) <-> 2(R),6-dimethyl-heptanoyl-CoA + acetyl-CoA(4-) in the mitochondrion. RE3189, encoded by HGNC:4801 or HGNC:4803 or HGNC:83.
- 3-oxo-4-methyl-pentanoyl-CoA + coenzyme A(4-) <-> acetyl-CoA(4-) + isobutyryl-CoA(4-) in the mitochondrion. RE3191, encoded by HGNC:4801 or HGNC:4803 or HGNC:83.
- (3S)-3-hydroxy-cis-8-tetradecenoyl-CoA + NAD(1-) <-> 3-oxo-cis-8-tetradecenoyl-CoA + H+ + NADH(2-) in the mitochondrion. RE3005, encoded by HGNC:3247 or HGNC:4799 or HGNC:4800 or HGNC:5213.
- 3(S)-hydroxy-4(R),8-dimethyl-nonanoyl-CoA + NAD(1-) <-> 3-oxo-4(R),8-dimethyl-nonanoyl-CoA + H+ + NADH(2-) in the mitochondrion. RE3177, encoded by HGNC:3247 or HGNC:4799 or HGNC:4800 or HGNC:4801 or HGNC:4803 or HGNC:5213.
- 3(S)-hydroxy-2(S),6-dimethyl-heptanoyl-CoA + NAD(1-) <-> 3-oxo-(2S)-methylisocapryloyl-CoA + H+ + NADH(2-) in the mitochondrion. RE3178, encoded by HGNC:3247 or HGNC:4799 or HGNC:4800 or HGNC:4801 or HGNC:4803 or HGNC:5213.
- 3-oxo-(2S)-methylisocapryloyl-CoA + coenzyme A(4-) <-> 4-methyl-pentanoyl-CoA + propionyl-CoA(4-) in the mitochondrion. RE3190, encoded by HGNC:4801 or HGNC:4803 or HGNC:83.
- 4-methyl-pentanoyl-CoA + FAD <-> 4-methyl-trans-2-pentenoyl-CoA + FADH2(2-) in the mitochondrion. RE3186, encoded by HGNC:88 or HGNC:89 or HGNC:91.
- 4-methyl-trans-2-pentenoyl-CoA + H2O <-> 3(S)-hydroxy-4-methyl-pentanoyl-CoA in the mitochondrion. RE3194, encoded by HGNC:3151 or HGNC:3247 or HGNC:4801 or HGNC:4803.
- 3(S)-hydroxy-4-methyl-pentanoyl-CoA + NAD(1-) <-> 3-oxo-4-methyl-pentanoyl-CoA + H+ + NADH(2-) in the mitochondrion. RE3179, encoded by HGNC:3247 or HGNC:4799 or HGNC:4800 or HGNC:4801 or HGNC:4803 or HGNC:5213.
- Oxidized flavoprotein + FADH2(2-) -> Reduced flavoprotein + FAD in the mitochondrion. electron transfer flavoprotein, encoded by HGNC:3481 and HGNC:3482.
- Reduced flavoprotein + coenzyme Q10 -> Oxidized flavoprotein + ubiquinol-10 in the mitochondrion. Electron transfer flavoprotein-ubiquinone oxidoreductase, encoded by HGNC:3483.
- FAD + linoleoyl-CoA <-> trans,cis,cis-2,9,12-octadecatrienoyl-CoA + FADH2(2-) in the mitochondrion. RE1516, encoded by HGNC:88.
- trans,cis,cis-2,9,12-octadecatrienoyl-CoA + H2O <-> (3S)-3-hydroxylinoleoyl-CoA in the mitochondrion. RE1523, encoded by HGNC:3151 or HGNC:3247 or HGNC:4801 or HGNC:4803.
- (3S)-3-hydroxylinoleoyl-CoA + NAD(1-) -> 3-oxolinoleoyl-CoA + H+ + NADH(2-) in the mitochondrion. RE0512, encoded by HGNC:3247 or HGNC:4799 or HGNC:4800 or HGNC:4801 or HGNC:4803 or HGNC:5213.
- 2(S),6-dimethyl-heptanoyl-CoA + FAD <-> 2,6-dimethyl-trans-2-heptenoyl-CoA + FADH2(2-) in the mitochondrion. RE3185, encoded by HGNC:88 or HGNC:89 or HGNC:91.
- 2,6-dimethyl-trans-2-heptenoyl-CoA + H2O <-> 3(S)-hydroxy-2(S),6-dimethyl-heptanoyl-CoA in the mitochondrion. RE3193, encoded by HGNC:3151 or HGNC:3247 or HGNC:4801 or HGNC:4803.
- FAD + trans4decenoylcoa -> cis2trans4decadienoylcoa + FADH2(2-) in the mitochondrion. fatty acid beta oxidation trans(C10:1-->C10:2)m, encoded by HGNC:89.
- cis2trans4decadienoylcoa + H+ + NADPH(4-) -> trans-dec-3-enoyl-CoA(4-) + NADP(3-) in the mitochondrion. fatty acid beta oxidation trans(C10:2-->C10:1)m, encoded by HGNC:2753.
- coenzyme A(4-) + trans-dec-3-enoyl-CoA(4-) + H2O + NAD(1-) -> acetyl-CoA(4-) + H+ + NADH(2-) + octanoyl-CoA(4-) in the mitochondrion. Beta oxidation fatty acid, encoded by (HGNC:14601 and HGNC:4801 and HGNC:4803) or (HGNC:2703 and HGNC:4801 and HGNC:4803).
- 4 H+ + octanoyl-CoA(4-) + coenzyme Q10 -> trans-oct-2-enoyl-CoA + ubiquinol-10 in the mitochondrion. EC:1.3.3.6, encoded by HGNC:119 or HGNC:121.
- trans-oct-2-enoyl-CoA + NADPH(4-) -> 3 H+ + NADP(3-) + octanoyl-CoA(4-) in the mitochondrion. trans-Oct-2-enoyl-CoA reductase Fatty acid elongation in mitochondria EC:1.3.1.38, encoded by HGNC:19691.
- trans-2-cis,cis-4,8-tetradecatrienoyl-CoA + H+ + NADPH(4-) <-> trans-3-cis-8-tetradecadienoyl-CoA + NADP(3-) in the mitochondrion. RE3001, encoded by HGNC:2753.
- trans-2-cis-8-tetradecadienoyl-CoA <-> trans-3-cis-8-tetradecadienoyl-CoA in the mitochondrion. RE3003, encoded by HGNC:14601 or HGNC:2703 or HGNC:3247.
- coenzyme A(4-) + FAD + H2O + NAD(1-) + octanoyl-CoA(4-) -> acetyl-CoA(4-) + FADH2(2-) + H+ + hexanoyl-CoA(4-) + NADH(2-) in the mitochondrion. Beta oxidation of med/long chain fatty acid, encoded by (HGNC:4801 and HGNC:4803 and HGNC:88) or (HGNC:4801 and HGNC:4803 and HGNC:89).
- 4 H+ + hexanoyl-CoA(4-) + coenzyme Q10 -> trans-hex-2-enoyl-CoA + ubiquinol-10 in the mitochondrion. EC:1.3.3.6, encoded by HGNC:119 or HGNC:121.
- H2O + trans-hex-2-enoyl-CoA -> (S)-3-hydroxyhexanoyl-CoA in the mitochondrion. (S)-Hydroxyhexanoyl-CoA hydro-lyase Fatty acid elongation in mitochondria / Fatty acid metabolism EC:4.2.1.17, encoded by HGNC:3151 and HGNC:3247 and HGNC:4801.
- (S)-3-hydroxyhexanoyl-CoA + NAD(1-) -> 3-oxohexanoyl-CoA + H+ + NADH(2-) in the mitochondrion. (S)-Hydroxyhexanoyl-CoA:NAD+ oxidoreductase Fatty acid elongation in mitochondria / Fatty acid metabolism EC:1.1.1.211 EC:1.1.1.35, encoded by HGNC:4799 or (HGNC:4801 and HGNC:4803).
- 3-oxohexanoyl-CoA + coenzyme A(4-) -> acetyl-CoA(4-) + butyryl-CoA(4-) + 4 H+ in the mitochondrion. Acetyl-CoA:acetyl-CoA C-acetyltransferase Fatty acid elongation in mitochondria / Fatty acid metabolism EC:2.3.1.16, encoded by HGNC:83 or (HGNC:4801 and HGNC:4803).
- O-butanoylcarnitine + coenzyme A(4-) <-> butyryl-CoA(4-) + (R)-carnitine in the mitochondrion. transport of butyryl carnitine in the mitochondrial matrix for final hydrolysis, encoded by HGNC:2330.
- butyryl-CoA(4-) + coenzyme A(4-) + FAD + H2O + NAD(1-) -> 2 acetyl-CoA(4-) + FADH2(2-) + H+ + NADH(2-) in the mitochondrion. Beta oxidation of med/long chain fatty acid, encoded by (HGNC:4801 and HGNC:4803 and HGNC:88) or (HGNC:4801 and HGNC:4803 and HGNC:89) or (HGNC:4801 and HGNC:4803 and HGNC:90).
- (R)-carnitine + H+ + malonyl-CoA(5-) <-> O-malonylcarnitine + coenzyme A(4-) in the mitochondrion. Palmitoyl-CoA:L-carnitine O-palmitoyltransferase Fatty acid metabolism EC:2.3.1.21, encoded by HGNC:2330 or HGNC:2342.
- 5 coenzyme A(4-) + 4 FAD + 5 H2O + 5 NAD(1-) + trans-2-octadecenoyl-CoA -> 5 acetyl-CoA(4-) + 4 FADH2(2-) + 5 H+ + 5 NADH(2-) + octanoyl-CoA(4-) in the mitochondrion. Beta oxidation  fatty acid, encoded by HGNC:89 or HGNC:90.
- 5 coenzyme A(4-) + 3 FAD + 5 H2O + linoleoyl-CoA + 5 NAD(1-) -> 5 acetyl-CoA(4-) + 3 FADH2(2-) + 5 H+ + 5 NADH(2-) + octanoyl-CoA(4-) in the mitochondrion. Beta oxidation of fatty acid, encoded by HGNC:89 or HGNC:90.
- 5 coenzyme A(4-) + 5 H2O + gamma-linolenoyl-CoA(4-) + 5 NAD(1-) + 2 dioxygen -> 5 acetyl-CoA(4-) + 2 hydrogen peroxide + 5 H+ + 5 NADH(2-) + octanoyl-CoA(4-) in the mitochondrion. Beta oxidation of fatty acid, encoded by HGNC:89 or HGNC:90.
- icosanoyl-CoA + coenzyme A(4-) + FAD + H2O + NAD(1-) -> acetyl-CoA(4-) + FADH2(2-) + H+ + NADH(2-) + stearoyl-CoA(4-) in the mitochondrion. fatty acid beta oxidation(C20-->C18)m, encoded by (HGNC:21497 and HGNC:4801 and HGNC:4803) or (HGNC:30211 and HGNC:4801 and HGNC:4803) or (HGNC:4801 and HGNC:4803 and HGNC:88) or (HGNC:4801 and HGNC:4803 and HGNC:92).
- FAD + H2O + stearoyl-CoA(4-) -> (S)-3-Hydroxyoctadecanoyl-CoA + FADH2(2-) in the mitochondrion. fatty acid beta oxidation(C18-->C18OH)m, encoded by HGNC:4801 and HGNC:92.
- (S)-3-Hydroxyoctadecanoyl-CoA [mitochondrion] <-> (S)-3-Hydroxyoctadecanoyl-CoA [cytoplasm]. transport of (S)-3-Hydroxyoctadecanoyl-CoA from mitochondria into the cytosol, encoded by HGNC:2690.
- (S)-3-Hydroxyoctadecanoyl-CoA + (R)-carnitine <-> 3-hydroxyoctadecanoyl carnitine + coenzyme A(4-) in the cytoplasm. production of 3-hydroxyoctadecanoylcarnitine, encoded by HGNC:18540 or HGNC:2328 or HGNC:2329.
- 3-hydroxyoctadecanoyl carnitine [cytoplasm] -> 3-hydroxyoctadecanoyl carnitine [extracellular space]. transport of 3-hydroxyoctadecanoyl carnitine into extra cellular space, no gene assigned.
- ATP(4-) + coenzyme A(4-) + (4Z,7Z,10Z,13Z,16Z,19Z)-docosahexaenoate <-> AMP(2-) + docosahexaenoyl-CoA(4-) + diphosphate(3-) in the cytoplasm. fatty-acid--CoA ligase, encoded by HGNC:3569.
- (R)-carnitine + H+ + malonyl-CoA(5-) <-> O-malonylcarnitine + coenzyme A(4-) in the cytoplasm. Palmitoyl-CoA:L-carnitine O-palmitoyltransferase Fatty acid metabolism EC:2.3.1.21, encoded by HGNC:2328 and HGNC:2330.
- ATP(4-) + coenzyme A(4-) + 4 FADH2(2-) + all-cis-octadeca-6,9,12,15-tetraenoic acid -> AMP(2-) + 4 FAD + diphosphate(3-) + stearoyl-CoA(4-) in the cytoplasm. EC:6.2.1.3, encoded by HGNC:10996 or HGNC:16496 or HGNC:16526 or HGNC:24174 or HGNC:3569 or HGNC:3570 or HGNC:3571.
- (R)-carnitine + decanoyl-CoA(4-) <-> O-decanoylcarnitine + coenzyme A(4-) in the cytoplasm. carnitine acyltransferase I, encoded by HGNC:18540 or HGNC:2328 or HGNC:2329.
- decenoylcoa + (R)-carnitine <-> decenoyl carnitine + coenzyme A(4-) in the cytoplasm. production of decenoylcarnitine, encoded by HGNC:18540 or HGNC:2328 or HGNC:2329.
- (R)-carnitine + (2-trans,4-cis)-deca-2,4-dienoyl-CoA <-> coenzyme A(4-) + decadienoyl carnitine + 4 H+ in the cytoplasm. production of decadienoylcarnitine, encoded by HGNC:18540 or HGNC:2328 or HGNC:2329.
- (R)-carnitine + sebacoylcoa <-> sebacoyl carnitine + coenzyme A(4-) in the cytoplasm. production of sebacoylcarnitine, encoded by HGNC:18540 or HGNC:2328 or HGNC:2329.
- sebacoyl carnitine [peroxisome] <-> sebacoyl carnitine [cytoplasm]. transport of sebacoyl carnitine into cytosol, encoded by HGNC:1421.
- (S)-3-hydroxydecanoyl-CoA(4-) + (R)-carnitine <-> 3-hydroxydecanoylcarnitine + coenzyme A(4-) in the cytoplasm. production of 3-OHdecanoylcarnitinec, encoded by HGNC:18540 or HGNC:2328 or HGNC:2329.
- 3-hydroxydecanoylcarnitine [cytoplasm] -> 3-hydroxydecanoylcarnitine [extracellular space]. transport of 3-hydroxydecanoyl carnitine into extra cellular space, no gene assigned.
- (R)-carnitine + lauroyl-CoA(4-) <-> coenzyme A(4-) + O-lauroyl-L-carnitine in the cytoplasm. production of dodecanoylcarnitine, encoded by HGNC:18540 or HGNC:2328 or HGNC:2329.
- (R)-carnitine + trans-dodec-2-enoyl-CoA(4-) <-> coenzyme A(4-) + dodecenoyl carnitine in the cytoplasm. production of dodecenoylcarnitine, encoded by HGNC:18540 or HGNC:2328 or HGNC:2329.
- (S)-3-hydroxylauroyl-CoA(4-) + (R)-carnitine <-> 3-hydroxydodecanoylcarnitine + coenzyme A(4-) in the cytoplasm. production of 3-OHdodecanoylcarnitinec, encoded by HGNC:18540 or HGNC:2328 or HGNC:2329.
- 3-hydroxydodecanoylcarnitine [cytoplasm] -> 3-hydroxydodecanoylcarnitine [extracellular space]. transport of 3-hydroxydodecanoyl carnitine into extra cellular space, no gene assigned.
- (R)-carnitine + trans-tetradec-2-enoyl-CoA(4-) <-> coenzyme A(4-) + tetradecenoyl carnitine in the cytoplasm. production of tetradecenoylcarnitine, encoded by HGNC:18540 or HGNC:2328 or HGNC:2329.
- 3-hydroxy tetradecenoyl-7-coa + (R)-carnitine <-> 3-hydroxy tetradecenoyl-7-carnitine + coenzyme A(4-) in the cytoplasm. production of 3-hydroxytetradecenoyl carnitine, encoded by HGNC:18540 or HGNC:2328 or HGNC:2329.
- 3-hydroxy tetradecenoyl-7-carnitine [cytoplasm] -> 3-hydroxy tetradecenoyl-7-carnitine [extracellular space]. excretion of C14:1-OH, no gene assigned.
- (R)-carnitine + tetradecadienoylcoa <-> coenzyme A(4-) + tetradecadienoyl carnitine in the cytoplasm. production of tetradecadienoylcarnitine, encoded by HGNC:18540 or HGNC:2328 or HGNC:2329.
- 3-hydroxy trans5,8tetradecadienoyl coa + (R)-carnitine <-> 3-hydroxy trans5,8tetradecadienoyl carnitine + coenzyme A(4-) in the cytoplasm. production of 3-hydroxytetradeca dienoyl carnitine, encoded by HGNC:18540 or HGNC:2328 or HGNC:2329.
- 3-hydroxy trans5,8tetradecadienoyl carnitine [cytoplasm] -> 3-hydroxy trans5,8tetradecadienoyl carnitine [extracellular space]. excretion of C14:2-OH, no gene assigned.
- (S)-3-hydroxytetradecanoyl-CoA(4-) + (R)-carnitine <-> 3-hydroxy-tetradecanoyl carnitine + coenzyme A(4-) in the cytoplasm. production of 3-hydroxytetradecanoylcarnitine, encoded by HGNC:18540 or HGNC:2328 or HGNC:2329.
- 3-hydroxy-tetradecanoyl carnitine [cytoplasm] -> 3-hydroxy-tetradecanoyl carnitine [extracellular space]. transport of 3-hydroxy-tetradecanoyl carnitine into extra cellular space, no gene assigned.
- 3-hydroxyhexadecenoylcoa + (R)-carnitine <-> 3-hydroxyhexadecenoylcarnitine + coenzyme A(4-) in the cytoplasm. production of 3-hydroxyhexadecenoylcarnitine, encoded by HGNC:18540 or HGNC:2328 or HGNC:2329.
- 3-hydroxyhexadecenoylcarnitine [cytoplasm] -> 3-hydroxyhexadecenoylcarnitine [extracellular space]. transport of 3-hydroxyhexadecenoyl carnitine into extra cellular space, no gene assigned.
- 3-hydroxy trans7,10-hexadecadienoylcoa + (R)-carnitine <-> 3-hydroxy trans7,10-hexadecadienoyl carnitine + coenzyme A(4-) in the cytoplasm. production of 3-hydroxy hexadecadienoyl carnitine, encoded by HGNC:18540 or HGNC:2328 or HGNC:2329.
- 3-hydroxy trans7,10-hexadecadienoyl carnitine [cytoplasm] -> 3-hydroxy trans7,10-hexadecadienoyl carnitine [extracellular space]. excretion of C16:2OH, no gene assigned.
- (R)-carnitine + hexadecanedioylcoa <-> Hexadecanedioic acid mono-L-carnitine ester + coenzyme A(4-) in the cytoplasm. production of hexadecanedioylcarnitine, encoded by HGNC:18540 or HGNC:2328 or HGNC:2329.
- (S)-3-hydroxypalmitoyl-CoA(4-) + (R)-carnitine <-> 3-hydroxyhexadecanoylcarnitine + coenzyme A(4-) in the cytoplasm. production of 3-hydroxyhexadecanoylcarnitinec, encoded by HGNC:18540 or HGNC:2328 or HGNC:2329.
- 3-hydroxyhexadecanoylcarnitine [cytoplasm] -> 3-hydroxyhexadecanoylcarnitine [extracellular space]. transport of 3-hydroxyhexadecanoyl carnitine into extra cellular space, no gene assigned.
- 3-hydroxyoctadecenoylcoa + (R)-carnitine <-> 3-hydroxy-octadecenoyl carnitine + coenzyme A(4-) in the cytoplasm. production of 3-hydroxyoctadecenoylcarnitinec, encoded by HGNC:18540 or HGNC:2328 or HGNC:2329.
- 3-hydroxy-octadecenoyl carnitine [cytoplasm] -> 3-hydroxy-octadecenoyl carnitine [extracellular space]. transport of 3-hydroxy-octadecenoyl carnitine into extra cellular space, no gene assigned.
- 3-hydroxyoctadecadienoylcoa + (R)-carnitine <-> 3-hydroxyoctadecadienoylcarnitine + coenzyme A(4-) in the cytoplasm. production of 3-hydroxyoctadecadienoylcarnitine, encoded by HGNC:18540 or HGNC:2328 or HGNC:2329.
- 3-hydroxyoctadecadienoylcarnitine [cytoplasm] -> 3-hydroxyoctadecadienoylcarnitine [extracellular space]. transport of 3-hydroxyoctadecadienoyl carnitine into extra cellular space, no gene assigned.
- butyryl-CoA(4-) + (R)-carnitine <-> O-butanoylcarnitine + coenzyme A(4-) in the cytoplasm. production of butyrylcarnitine, encoded by HGNC:18540 or HGNC:2328 or HGNC:2329.
- O-butanoylcarnitine [cytoplasm] -> O-butanoylcarnitine [extracellular space]. transport of butyryl carnitine into the extra cellular space, no gene assigned.
- (R)-3-hydroxybutanoyl-CoA(4-) + (R)-carnitine <-> 3-hydroxy butyryl carnitine + coenzyme A(4-) in the cytoplasm. production of 3-hydroxybytyryl carnitinec, encoded by HGNC:18540 or HGNC:2328 or HGNC:2329.
- 3-hydroxy butyryl carnitine [cytoplasm] -> 3-hydroxy butyryl carnitine [extracellular space]. transport of 3-hydroxy butyryl carnitine into extra cellular space, no gene assigned.
- (R)-carnitine + isovaleryl-CoA(4-) <-> coenzyme A(4-) + isovaleryl carnitine in the cytoplasm. production of isovalerylcarnitine, encoded by HGNC:18540 or HGNC:2328 or HGNC:2329.
- 2-methylcrotonoyl-CoA(4-) + (R)-carnitine <-> tiglyl carnitine + coenzyme A(4-) in the cytoplasm. production of tiglylcarnitine, encoded by HGNC:18540 or HGNC:2328 or HGNC:2329.
- tiglyl carnitine [cytoplasm] -> tiglyl carnitine [extracellular space]. transport of tiglyl carnitine into the extra cellular fluid, no gene assigned.
- (R)-carnitine + hexanoyl-CoA(4-) <-> O-hexanoylcarnitine + coenzyme A(4-) in the cytoplasm. production of hexanoylcarnitine, encoded by HGNC:18540 or HGNC:2328 or HGNC:2329.
- O-hexanoylcarnitine [cytoplasm] -> O-hexanoylcarnitine [extracellular space]. transport of hexanoyl carnitine into the extra cellular fluid, no gene assigned.
- adipoyl-CoA + (R)-carnitine <-> adipoyl carnitine + coenzyme A(4-) in the cytoplasm. production of adipoylcarnitine, encoded by HGNC:18540 or HGNC:2328 or HGNC:2329.
- adipoyl carnitine [peroxisome] <-> adipoyl carnitine [cytoplasm]. transport of adipoyl carnitine into cytosol, encoded by HGNC:1421.
- (R)-carnitine + octanoyl-CoA(4-) <-> O-octanoyl-L-carnitine + coenzyme A(4-) in the cytoplasm. production of octanoylcarnitine, encoded by HGNC:18540 or HGNC:2328 or HGNC:2329.
- O-octanoyl-L-carnitine [cytoplasm] -> O-octanoyl-L-carnitine [extracellular space]. transport of octanoyl carnitine into the extra cellular space, no gene assigned.
- trans-oct-2-enoyl-CoA + (R)-carnitine <-> octenoyl carnitine + coenzyme A(4-) + 4 H+ in the cytoplasm. production of ocetenoylcarnitine, encoded by HGNC:18540 or HGNC:2328 or HGNC:2329.
- (R)-carnitine + suberylcoa <-> suberyl carnitine + coenzyme A(4-) in the cytoplasm. production of suberylcarnitine, encoded by HGNC:18540 or HGNC:2328 or HGNC:2329.
- suberyl carnitine [peroxisome] <-> suberyl carnitine [cytoplasm]. transport of suberyl carnitine into cytosol, encoded by HGNC:1421.
- dodecanedioylcoa + (R)-carnitine <-> dodecanedioyl carnitine + coenzyme A(4-) in the cytoplasm. formation of dodecanedioyl carnitine, encoded by HGNC:18540 or HGNC:2328 or HGNC:2329.
- dodecanedioyl carnitine [peroxisome] <-> dodecanedioyl carnitine [cytoplasm]. transport of dodecanedioyl carnitine into cytosol, encoded by HGNC:1421.
- (R)-carnitine + malonyl-CoA(5-) <-> malonyl carnitine + coenzyme A(4-) in the cytoplasm. malonylcoa-->malonylcarnitine, encoded by HGNC:18540 or HGNC:2328 or HGNC:2329.
- (R)-carnitine + succinyl-CoA(5-) <-> succinyl carnitine + coenzyme A(4-) in the cytoplasm. succ-->C4DCc, encoded by HGNC:18540 or HGNC:2328 or HGNC:2329.
- succinyl carnitine [peroxisome] <-> succinyl carnitine [cytoplasm]. transport of succinyl carnitine into cytosol, encoded by HGNC:1421.
- (R)-carnitine + glutaryl-CoA(5-) + H+ <-> glutaryl carnitine + coenzyme A(4-) in the cytoplasm. production of glutaryl carnitine, encoded by HGNC:18540 or HGNC:2328 or HGNC:2329.
- glutaryl carnitine [cytoplasm] -> glutaryl carnitine [extracellular space]. transport of glutaryl carnitine into the extra cellular fluid, no gene assigned.
- 3-hydroxyisovaleryl-CoA + (R)-carnitine <-> 3-hydroxy-isovaleryl carnitine + coenzyme A(4-) + 4 H+ in the cytoplasm. (3-hydroxyisovalerylcoa-->3-hydroxyisovalerylcarnitine)c, encoded by HGNC:18540 or HGNC:2328 or HGNC:2329.
- 3-hydroxy-isovaleryl carnitine [cytoplasm] -> 3-hydroxy-isovaleryl carnitine [extracellular space]. transport of 3-hydroxy-isovaleryl carnitine into extra cellular space, no gene assigned.
- (R)-carnitine + (11E)-octadecenoyl-CoA(4-) <-> coenzyme A(4-) + 11Z-Octadecenylcarnitine in the cytoplasm. transport of 11-octadecenoyl carnitine into the mitochondrial matrix, no gene assigned.
- (R)-carnitine + oleoyl-CoA(4-) <-> coenzyme A(4-) + octadecenoyl carnitine (hypothetical, position of double bond unknown) in the cytoplasm. transport of Octadecenoyl-CoA into mitochondrial matrix, encoded by HGNC:18540 or HGNC:2328 or HGNC:2329.
- ATP(4-) + coenzyme A(4-) + sebacic acid -> AMP(2-) + diphosphate(3-) + sebacoylcoa in the cytoplasm. activation of sebacic acidd, no gene assigned.
- ATP(4-) [cytoplasm] + coenzyme A(4-) [cytoplasm] + erucic acid [extracellular space] -> AMP(2-) [cytoplasm] + 13-docosenoylcoa [cytoplasm] + H+ [cytoplasm] + diphosphate(3-) [cytoplasm]. absorption or uptake of 13-docosenoic acid into cells, encoded by HGNC:10995 or HGNC:10996 or HGNC:10997 or HGNC:10998 or HGNC:11000.
- octadecenoyl carnitine (hypothetical, position of double bond unknown) [cytoplasm] <-> octadecenoyl carnitine (hypothetical, position of double bond unknown) [mitochondrion]. transport of Octadecenoyl-CoA into mitochondrial matrix, encoded by HGNC:1421.
- coenzyme A(4-) + octadecenoyl carnitine (hypothetical, position of double bond unknown) <-> (R)-carnitine + oleoyl-CoA(4-) in the mitochondrion. transport of Octadecenoyl-CoA into mitochondrial matrix, encoded by HGNC:2330.
- coenzyme A(4-) + 11Z-Octadecenylcarnitine <-> (R)-carnitine + (11E)-octadecenoyl-CoA(4-) in the mitochondrion. transport of 11-octadecenoyl carnitine into the mitochondrial matrix, no gene assigned.
- coenzyme A(4-) + FAD + H2O + NAD(1-) + (11E)-octadecenoyl-CoA(4-) -> acetyl-CoA(4-) + FADH2(2-) + H+ + (E)-hexadec-2-enoyl-CoA(4-) + NADH(2-) in the mitochondrion. fatty acid beta oxidation(C18:1-->C16:1)m, encoded by HGNC:4801 and HGNC:4803 and HGNC:92.
- FAD + H2O + (E)-hexadec-2-enoyl-CoA(4-) -> 3-hydroxyhexadecenoylcoa + FADH2(2-) in the mitochondrion. production of 3-hydroxyhexadecenoylcoA, encoded by HGNC:4801 and HGNC:92.
- 3-hydroxyhexadecenoylcoa [mitochondrion] <-> 3-hydroxyhexadecenoylcoa [cytoplasm]. transport of 3-hydroxyhexadecenoylcoa from mitochondria into the cytosol, encoded by HGNC:2690.
- coenzyme A(4-) + H2O + (E)-hexadec-2-enoyl-CoA(4-) + NAD(1-) -> acetyl-CoA(4-) + H+ + NADH(2-) + myristoyl-CoA(4-) in the mitochondrion. Beta oxidation fatty acid, encoded by HGNC:4801 and HGNC:4803.
- coenzyme Q10 + myristoyl-CoA(4-) -> ubiquinol-10 + trans-tetradec-2-enoyl-CoA(4-) in the mitochondrion. EC:1.3.3.6, encoded by HGNC:119 or HGNC:121.
- H+ + NADPH(4-) + trans-tetradec-2-enoyl-CoA(4-) -> NADP(3-) + myristoyl-CoA(4-) in the mitochondrion. trans-Tetradec-2-enoyl-CoA reductase Fatty acid elongation in mitochondria EC:1.3.1.38, encoded by HGNC:19691.
- FAD + H2O + myristoyl-CoA(4-) -> (S)-3-hydroxytetradecanoyl-CoA(4-) + FADH2(2-) in the mitochondrion. fatty acid beta oxidation(C14-->C14OH)m, encoded by HGNC:4801 and HGNC:92.
- (S)-3-hydroxytetradecanoyl-CoA(4-) [mitochondrion] <-> (S)-3-hydroxytetradecanoyl-CoA(4-) [cytoplasm]. transport of (S)-3-Hydroxytetradecanoyl-CoA from mitochondria into the cytosol, encoded by HGNC:2690.
- coenzyme A(4-) + FAD + H2O + NAD(1-) + myristoyl-CoA(4-) -> acetyl-CoA(4-) + lauroyl-CoA(4-) + FADH2(2-) + H+ + NADH(2-) in the mitochondrion. Beta oxidation of long chain fatty acid, encoded by (HGNC:21497 and HGNC:4801 and HGNC:4803) or (HGNC:4801 and HGNC:4803 and HGNC:88) or (HGNC:4801 and HGNC:4803 and HGNC:89) or (HGNC:4801 and HGNC:4803 and HGNC:92).
- lauroyl-CoA(4-) + coenzyme Q10 -> trans-dodec-2-enoyl-CoA(4-) + ubiquinol-10 in the mitochondrion. EC:1.3.3.6, encoded by HGNC:119 or HGNC:121.
- lauroyl-CoA(4-) + FAD + H2O -> (S)-3-hydroxylauroyl-CoA(4-) + FADH2(2-) in the mitochondrion. fatty acid beta oxidation(C12-->OHC12)m, encoded by HGNC:3151 and HGNC:89.
- (S)-3-hydroxylauroyl-CoA(4-) [mitochondrion] <-> (S)-3-hydroxylauroyl-CoA(4-) [cytoplasm]. transport of (S)-3-Hydroxydodecanoyl-CoA from mitochondria into the cytosol, encoded by HGNC:2690.
- coenzyme A(4-) + lauroyl-CoA(4-) + FAD + H2O + NAD(1-) -> acetyl-CoA(4-) + decanoyl-CoA(4-) + FADH2(2-) + H+ + NADH(2-) in the mitochondrion. Beta oxidation of long chain fatty acid, encoded by (HGNC:4801 and HGNC:4803 and HGNC:88) or (HGNC:4801 and HGNC:4803 and HGNC:89) or (HGNC:4801 and HGNC:4803 and HGNC:92).
- decanoyl-CoA(4-) + coenzyme Q10 -> trans-dec-2-enoyl-CoA(4-) + ubiquinol-10 in the mitochondrion. EC:1.3.3.6, encoded by HGNC:119 or HGNC:121.
- coenzyme A(4-) + trans-dec-2-enoyl-CoA(4-) + H2O + NAD(1-) -> acetyl-CoA(4-) + H+ + NADH(2-) + octanoyl-CoA(4-) in the mitochondrion. fatty acid beta oxidation(C10:1-->C8)m, encoded by HGNC:3151 and HGNC:4799 and HGNC:83.
- coenzyme A(4-) + decanoyl-CoA(4-) + FAD + H2O + NAD(1-) -> acetyl-CoA(4-) + FADH2(2-) + H+ + NADH(2-) + octanoyl-CoA(4-) in the mitochondrion. Beta oxidation of long chain fatty acid, encoded by (HGNC:4801 and HGNC:4803 and HGNC:88) or (HGNC:4801 and HGNC:4803 and HGNC:89) or (HGNC:4801 and HGNC:4803 and HGNC:92).
- coenzyme A(4-) + FAD + H2O + NAD(1-) + (11E)-octadecenoyl-CoA(4-) -> acetyl-CoA(4-) + trans-9-octadecenoyl-CoA(4-) + FADH2(2-) + H+ + NADH(2-) in the mitochondrion. Beta oxidation fatty acid, encoded by (HGNC:21497 and HGNC:4801 and HGNC:4803) or (HGNC:4801 and HGNC:4803 and HGNC:88) or (HGNC:4801 and HGNC:4803 and HGNC:89) or (HGNC:4801 and HGNC:4803 and HGNC:92).
- trans-9-octadecenoyl-CoA(4-) + coenzyme A(4-) + FAD + H2O + NAD(1-) -> acetyl-CoA(4-) + C14:1 fatty acyl-coa, derived from C18:1 + FADH2(2-) + H+ + NADH(2-) in the mitochondrion. Beta oxidation fatty acid, encoded by (HGNC:21497 and HGNC:4801 and HGNC:4803) or (HGNC:4801 and HGNC:4803 and HGNC:88) or (HGNC:4801 and HGNC:4803 and HGNC:89) or (HGNC:4801 and HGNC:4803 and HGNC:92).
- C14:1 fatty acyl-coa, derived from C18:1 + coenzyme A(4-) + FAD + H2O + NAD(1-) -> acetyl-CoA(4-) + C12:1 fatty acyl-coa, derived from C18:1 + FADH2(2-) + H+ + NADH(2-) in the mitochondrion. Beta oxidation fatty acid, encoded by (HGNC:21497 and HGNC:4801 and HGNC:4803) or (HGNC:4801 and HGNC:4803 and HGNC:88) or (HGNC:4801 and HGNC:4803 and HGNC:89) or (HGNC:4801 and HGNC:4803 and HGNC:92).
- C12:1 fatty acyl-coa, derived from C18:1 + coenzyme A(4-) + FAD + H2O + NAD(1-) -> acetyl-CoA(4-) + trans-dec-3-enoyl-CoA(4-) + FADH2(2-) + H+ + NADH(2-) in the mitochondrion. Beta oxidation fatty acid, encoded by (HGNC:4801 and HGNC:4803 and HGNC:88) or (HGNC:4801 and HGNC:4803 and HGNC:89) or (HGNC:4801 and HGNC:4803 and HGNC:92).
- FAD + H2O + oleoyl-CoA(4-) -> 3-hydroxyoctadecenoylcoa + FADH2(2-) in the mitochondrion. fatty acid beta oxidation(C18:1-->C18:1OH)m, encoded by HGNC:4801 and HGNC:92.
- 3-hydroxyoctadecenoylcoa [mitochondrion] <-> 3-hydroxyoctadecenoylcoa [cytoplasm]. transport of 3-hydroxyoctadecenoylcoa from mitochondria into the cytosol, encoded by HGNC:2690.
- coenzyme A(4-) + FAD + H2O + NAD(1-) + oleoyl-CoA(4-) -> acetyl-CoA(4-) + C16:1 fatty acyl-coa, derived from C18:1 + FADH2(2-) + H+ + NADH(2-) in the mitochondrion. Beta oxidation fatty acid, encoded by (HGNC:21497 and HGNC:4801 and HGNC:4803) or (HGNC:4801 and HGNC:4803 and HGNC:88) or (HGNC:4801 and HGNC:4803 and HGNC:89) or (HGNC:4801 and HGNC:4803 and HGNC:92).
- C16:1 fatty acyl-coa, derived from C18:1 + coenzyme A(4-) + FAD + H2O + NAD(1-) -> acetyl-CoA(4-) + (5Z)-tetradecenoyl-CoA(4-) + FADH2(2-) + H+ + NADH(2-) in the mitochondrion. Beta oxidation fatty acid, encoded by (HGNC:21497 and HGNC:4801 and HGNC:4803) or (HGNC:4801 and HGNC:4803 and HGNC:88) or (HGNC:4801 and HGNC:4803 and HGNC:89) or (HGNC:4801 and HGNC:4803 and HGNC:92).
- (5Z)-tetradecenoyl-CoA(4-) + coenzyme A(4-) + FAD + H2O + NAD(1-) -> acetyl-CoA(4-) + C12:1 fatty acyl-coa, derived from C18:1 + FADH2(2-) + H+ + NADH(2-) in the mitochondrion. Beta oxidation fatty acid, encoded by (HGNC:21497 and HGNC:4801 and HGNC:4803) or (HGNC:4801 and HGNC:4803 and HGNC:88) or (HGNC:4801 and HGNC:4803 and HGNC:89) or (HGNC:4801 and HGNC:4803 and HGNC:92).
- C12:1 fatty acyl-coa, derived from C18:1 + coenzyme A(4-) + H2O + NAD(1-) -> acetyl-CoA(4-) + decanoyl-CoA(4-) + H+ + NADH(2-) in the mitochondrion. Beta oxidation fatty acid, encoded by (HGNC:14601 and HGNC:4801 and HGNC:4803) or (HGNC:2703 and HGNC:4801 and HGNC:4803).
- 11Z-Octadecenylcarnitine [cytoplasm] <-> 11Z-Octadecenylcarnitine [mitochondrion]. transport of 11-octadecenoyl carnitine into the mitochondrial matrix, no gene assigned.
- isovaleryl carnitine [cytoplasm] -> isovaleryl carnitine [extracellular space]. transport of isovaleryl carnitine into the extra cellular space, no gene assigned.
- coenzyme A(4-) + all-cis-icosa-8,11,14-trienoyl-CoA + FAD + H2O + NAD(1-) -> acetyl-CoA(4-) + FADH2(2-) + H+ + gamma-linolenoyl-CoA(4-) + NADH(2-) in the mitochondrion. Beta oxidation of fatty acid, encoded by (HGNC:21497 and HGNC:4801 and HGNC:4803) or (HGNC:30211 and HGNC:4801 and HGNC:4803) or (HGNC:4801 and HGNC:4803 and HGNC:88) or (HGNC:4801 and HGNC:4803 and HGNC:92).
- coenzyme A(4-) + FAD + H2O + gamma-linolenoyl-CoA(4-) + NAD(1-) -> 4,7,10-hexadecatrienoylcoa + acetyl-CoA(4-) + FADH2(2-) + H+ + NADH(2-) in the mitochondrion. fatty acid beta oxidation(C18:3-->C16:3)gm, encoded by HGNC:4801 and HGNC:4803 and HGNC:92.
- 4,7,10-hexadecatrienoylcoa + FAD -> FADH2(2-) + 2,4,7,10-hexadecatetraenoylcoa in the mitochondrion. fatty acid beta oxidation(C16:3-->C16:4)gm, encoded by HGNC:92.
- H+ + 2,4,7,10-hexadecatetraenoylcoa + NADPH(4-) -> 3,7,10-hexadecatrienoylcoa + NADP(3-) in the mitochondrion. fatty acid beta oxidation(C16:4-->C16:3)gm, encoded by HGNC:2753.
- 3,7,10-hexadecatrienoylcoa -> 2,7,10-hexadecatrienoylcoa in the mitochondrion. isomerization(C16:3)gm, encoded by HGNC:2703.
- 2,7,10-hexadecatrienoylcoa + coenzyme A(4-) + H2O + NAD(1-) -> acetyl-CoA(4-) + H+ + NADH(2-) + (3E,5Z)-tetradecadienoyl-CoA(4-) in the mitochondrion. fatty acid beta oxidation(C16:3-->C14:2)gm, encoded by HGNC:4801 and HGNC:4803.
- FAD + H2O + (3E,5Z)-tetradecadienoyl-CoA(4-) -> 3-hydroxy trans5,8tetradecadienoyl coa + FADH2(2-) in the mitochondrion. fatty acid beta oxidation(C14:2-->C14:2OH)m, encoded by HGNC:4801 and HGNC:92.
- 3-hydroxy trans5,8tetradecadienoyl coa [mitochondrion] <-> 3-hydroxy trans5,8tetradecadienoyl coa [cytoplasm]. transport of 3-hydroxytetradeca dienoyl coa from mitochondria into cytosol, encoded by HGNC:2690.
- coenzyme A(4-) + FAD + H2O + NAD(1-) + (3E,5Z)-tetradecadienoyl-CoA(4-) -> acetyl-CoA(4-) + FADH2(2-) + H+ + NADH(2-) + (3Z,6Z)-dodecadienoyl-CoA(4-) in the mitochondrion. fatty acid beta oxidation trans(C14:2-->C12:2)m, encoded by HGNC:4801 and HGNC:4803 and HGNC:92.
- 4 H+ + (3Z,6Z)-dodecadienoyl-CoA(4-) -> 2,6-dodecadienoylcoa in the mitochondrion. isomerization(C12:2)m, encoded by HGNC:2703.
- 2,6-dodecadienoylcoa + coenzyme A(4-) + H2O + NAD(1-) -> acetyl-CoA(4-) + cis-dec-4-enoyl-CoA + H+ + NADH(2-) in the mitochondrion. fatty acid beta oxidation(C12:2-->C10:1)m, encoded by HGNC:3151 and HGNC:4799 and HGNC:83.